One subsystem of KBase model GCF_000177235.2, a genome-scale metabolic model of Evansella cellulosilytica DSM 2522: 22 reactions and 23 genes.
The model file names no subsystems; reactions are grouped by the subsystem or pathway that their identifiers have in BiGG, VMH, KEGG or MetaCyc, so a group may be only a fragment of its pathway.

1. L-Arginine iminohydrolase, EC 3.5.3.6
   H2O + L-Arginine => NH3 + Citrulline  (cytosol)
   Genes: BCELL_RS20655

2. N2-Acetyl-L-ornithine:2-oxoglutarate aminotransferase, EC 2.6.1.11
   2-Oxoglutarate + N-Acetylornithine <=> L-Glutamate + 2-Acetamido-5-oxopentanoate  (cytosol)
   Genes: BCELL_RS20735 and BCELL_RS14060

3. ATP:L-glutamate 5-phosphotransferase, EC 2.7.2.11
   ATP + L-Glutamate <=> ADP + L-Glutamyl 5-phosphate  (cytosol)
   Genes: BCELL_RS10030

4. L-glutamate-5-semialdehyde:NADP+ 5-oxidoreductase (phosphorylating), EC 1.2.1.41
   NADPH + H+ + L-Glutamyl 5-phosphate => NADP + Phosphate + L-Glutamate5-semialdehyde  (cytosol)
   Genes: BCELL_RS10025

5. L-glutamate 5-semialdehyde dehydratase (spontaneous)
   L-Glutamate5-semialdehyde => H2O + H+ + 1-Pyrroline-5-carboxylate  (cytosol)

6. L-Proline:NADP+ 5-oxidoreductase, EC 1.5.1.2
   NADP + L-Proline <=> NADPH + 2 H+ + 1-Pyrroline-5-carboxylate  (cytosol)
   Genes: BCELL_RS16345 and BCELL_RS08885

7. L-Proline:NAD+ 5-oxidoreductase, EC 1.5.1.2
   NAD + L-Proline <=> NADH + 2 H+ + 1-Pyrroline-5-carboxylate  (cytosol)
   Genes: BCELL_RS16345 and BCELL_RS08885

8. Acetyl-CoA:L-glutamate N-acetyltransferase, EC 2.3.1.1
   Acetyl-CoA + L-Glutamate => CoA + H+ + N-Acetyl-L-glutamate  (cytosol)
   Genes: BCELL_RS20745

9. N2-Acetyl-L-ornithine:L-glutamate N-acetyltransferase, EC 2.3.1.35
   L-Glutamate + N-Acetylornithine <=> Ornithine + N-Acetyl-L-glutamate  (cytosol)
   Genes: BCELL_RS20745

10. Carbamoyl-phosphate:L-ornithine carbamoyltransferase, EC 2.1.3.3
   Ornithine + Carbamoylphosphate => Phosphate + H+ + Citrulline  (cytosol)
   Genes: BCELL_RS20720

11. L-ornithine carboxy-lyase (putrescine-forming), EC 4.1.1.17
   Ornithine + H+ => CO2 + Putrescine  (cytosol)

12. ATP:N-acetyl-L-glutamate 5-phosphotransferase, EC 2.7.2.8
   ATP + N-Acetyl-L-glutamate <=> ADP + n-acetylglutamyl-phosphate  (cytosol)
   Genes: BCELL_RS20740

13. N-acetyl-L-glutamate-5-semialdehyde:NADP+ 5-oxidoreductase (phosphrylating), EC 1.2.1.38
   NADPH + H+ + n-acetylglutamyl-phosphate => NADP + Phosphate + 2-Acetamido-5-oxopentanoate  (cytosol)
   Genes: BCELL_RS20750

14. 4-Guanidinobutanamide amidohydrolase, EC 3.5.1.4
   H2O + 4-Guanidinobutanamide => NH3 + 4-Guanidinobutanoate  (cytosol)
   Genes: BCELL_RS20780 and BCELL_RS11510

15. L-arginine carboxy-lyase (agmatine-forming), EC 4.1.1.19
   L-Arginine + H+ => CO2 + Agmatine  (cytosol)
   Genes: BCELL_RS13180

16. Agmatine iminohydrolase, EC 3.5.3.12
   H2O + Agmatine => NH3 + N-Carbamoylputrescine  (cytosol)
   Genes: BCELL_RS20900

17. L-Arginine amidinohydrolase, EC 3.5.3.1
   H2O + L-Arginine => Ornithine + Urea  (cytosol)
   Genes: BCELL_RS01410

18. 4-Aminobutyraldehyde:NAD+ oxidoreductase, EC 1.2.1.3
   H2O + NADP + 4-Aminobutanal => NADPH + 2 H+ + GABA  (cytosol)
   Genes: BCELL_RS06810 and BCELL_RS16565 and BCELL_RS04040

19. L-Proline,2-oxoglutarate:oxygen oxidoreductase (4-hydroxylating), EC 1.14.11.2, 1.14.11.57
   O2 + 2-Oxoglutarate + L-Proline => CO2 + Succinate + trans-4-Hydroxy-L-proline  (cytosol)
   Genes: BCELL_RS03070

20. 4-aminobutanal:NAD+ 1-oxidoreductase, EC 1.2.1.-, 1.2.1.19, 1.2.1.3
   H2O + NAD + 4-Aminobutanal => NADH + 2 H+ + GABA  (cytosol)
   Genes: BCELL_RS06810 and BCELL_RS16565 and BCELL_RS04040

21. Urea-1-carboxylate amidohydrolase, EC 3.5.1.54
   H2O + 3 H+ + Allophanate => 2 CO2 + 2 NH3  (cytosol)
   Genes: BCELL_RS20555 and BCELL_RS20545

22. L-Arginine,NADPH:oxygen oxidoreductase (N-(omega)-hydroxyarginine-forming), EC 1.14.13.39
   NADPH + O2 + L-Arginine + H+ => H2O + NADP + N-(omega)-Hydroxyarginine  (cytosol)
   Genes: BCELL_RS03820

Genes: BCELL_RS10030, BCELL_RS20745, BCELL_RS20655, BCELL_RS20735, BCELL_RS14060, BCELL_RS20780, BCELL_RS11510, BCELL_RS13180, BCELL_RS20740, BCELL_RS01410, BCELL_RS16345, BCELL_RS08885, BCELL_RS06810, BCELL_RS16565, BCELL_RS04040, BCELL_RS03070, BCELL_RS10025, BCELL_RS20750, BCELL_RS20555, BCELL_RS20545, BCELL_RS20900, BCELL_RS20720, BCELL_RS03820

Subsystem: Arginine and proline metabolism